One subsystem of AGORA2 Enterococcus faecium EnGen0318, a genome-scale metabolic model of Enterococcus faecium EnGen0318, version 2.01: 13 reactions and 15 genes.

reaction | equation | compartment | EC | gene rule | PMID
NAD Kinase | ATP + NAD+ -> ADP + H+ + NADP+ | cytosol | 2.7.1.23 | UKI_RS08520 or E6A31_RS11660 | -
NAD kinase (dTTP) | dTTP + NAD+ -> dTDP + H+ + NADP+ | cytosol | 2.7.1.23 | E6A31_RS11660 or UKI_RS08520 | -
nicotinamide-nucleotide adenylyltransferase | ATP + H+ + NMN -> NAD+ + Diphosphate | cytosol | 2.7.7.1, 2.7.7.18 | UKI_RS11975 | -
NMN phosphatase | ADP + H+ + NMN -> ATP + N-Ribosylnicotinamide | cytosol | 3.1.3.2 | UKI_RS15690 | -
Purine-Nucleoside Phosphorylase | phosphate + N-Ribosylnicotinamide <-> H+ + Nicotinamide + alpha-D-Ribose 1-phosphate | cytosol | 2.4.2.-, 2.4.2.1 | (UKI_RS04240 or UKI_RS04245) or (E6A31_RS00285 or deoD) | -
nicotinamidase | H2O + Nicotinamide -> Nicotinate + Ammonium | cytosol | 3.5.1.19 | UKI_RS10025 | -
NAPRTase | H+ + Nicotinate + 5-Phospho-alpha-D-ribose 1-diphosphate -> Nicotinate D-ribonucleotide + Diphosphate | cytosol | 2.4.2.11 | E6A31_RS10735 or UKI_RS08885 | -
Nicotinate-Nucleotide Adenylyltransferase | ATP + H+ + Nicotinate D-ribonucleotide -> Deamino-NAD+ + Diphosphate | cytosol | 2.7.7.1, 2.7.7.18 | 1158648.3.980_4.peg | -
NAD synthase (nh3) | ATP + Deamino-NAD+ + Ammonium -> AMP + H+ + NAD+ + Diphosphate | cytosol | 6.3.1.5, 6.3.5.1 | 1158648.3.357.peg | -
NAD Synthase (Glutamine-Hydrolysing) | ATP + Deamino-NAD+ + L-glutamine + H2O -> AMP + L-glutamate + H+ + NAD+ + Diphosphate | cytosol | 6.3.5.1 | purS | -
Nicotinate-nucleotide dimethylbenzimidazole phosphoribosyltransferase | 5,6-Dimethylbenzimidazole + Nicotinate D-ribonucleotide -> N1-(5-Phospho-alpha-D-ribosyl)-5,6-dimethylbenzimidazole + H+ + Nicotinate | cytosol | 2.4.2.21 | - | -
nucleotide phosphatase | H+ + Nicotinate + alpha-D-Ribose 1-phosphate <-> Nicotinate D-ribonucleoside + phosphate | cytosol | 2.4.2.1 | (UKI_RS04245 or UKI_RS04240) or (deoD or E6A31_RS00285) | -
NADH peroxidase | Hydrogen peroxide + H+ + NADH -> 2 H2O + NAD+ | cytosol | - | UKI_RS14170 or UKI_RS14170 | -

Subsystem: NAD metabolism